Folate Metabolism in an organism or community that the file does not name
Subsystem of B_vulgatus (behzadk/ParaGEM), a genome-scale metabolic model of an organism or community that the file does not name. It holds 15 reactions and 12 genes.
The model file names no subsystems; reactions are grouped by the subsystem or pathway that their identifiers have in BiGG, VMH, KEGG or MetaCyc, so a group may be only a fragment of its pathway.

- 2-Amino-4-hydroxy-6-(erythro-1,2,3-trihydroxypropyl)dihydropteridine triphosphate + 3 H2O -> Dihydroneopterin + 2 H+ + 3 Phosphate in the cytosol. Alkaline phosphatase  Dihydroneopterin (EC 3.1.3.1), encoded by ABR39180_1.
- 7,8-Dihydrofolate + NADP+ <-> NADPH + Folate in the cytosol. Dihydrofolate reductase, encoded by ABR39621_1.
- 2 H+ + 5forthf c -> 5,10-Methenyltetrahydrofolate + Ammonium in the cytosol. Formimidoyltransferase cyclodeaminase reversible (EC 4.3.1.4), no gene assigned.
- H2O + 5,10-Methenyltetrahydrofolate <-> 10-Formyltetrahydrofolate + H+ in the cytosol. Methenyltetrahydrofolate cyclohydrolase (EC 3.5.4.9), encoded by ABR38057_1 or ABR39876_1 or ABR40654_1.
- 10-Formyltetrahydrofolate + H2O -> Formate + H+ + 5,6,7,8-Tetrahydrofolate in the cytosol. Formyltetrahydrofolate deformylase (EC 3.5.1.10), encoded by ABR41453_1.
- ATP + Formate + 5,6,7,8-Tetrahydrofolate -> 10-Formyltetrahydrofolate + ADP + Phosphate in the cytosol. Formate-tetrahydrofolate ligase (EC 6.3.4.3), encoded by ABR39876_1 or ABR40654_1.
- L-Glutamate + 5forthf c <-> H+ + 5,6,7,8-Tetrahydrofolate + N-Formimidoyl-L-glutamate in the cytosol. Formimidoyltransferase cyclodeaminase (EC 4.3.1.4), encoded by ABR38054_1.
- 5,10-Methylenetetrahydrofolate + NADP+ <-> 5,10-Methenyltetrahydrofolate + NADPH in the cytosol. Methylenetetrahydrofolate dehydrogenase (NADP) (EC 1.5.1.5), encoded by ABR39876_1.
- H2O + 5,10-Methenyltetrahydrofolate -> 5-Formyltetrahydrofolate + H+ in the cytosol. Tetrahydrofolate aminomethyltransferase (EC 2.1.2.10), encoded by ABR40967_1.
- 5-Formyltetrahydrofolate + ATP -> ADP + 5,10-Methenyltetrahydrofolate + Phosphate in the cytosol. 5 formethyltetrahydrofolate cyclo ligase (EC 6.3.3.2), encoded by ABR40276_1.
- 5-Formyltetrahydrofolate + L-Glutamate + H+ -> 5,6,7,8-Tetrahydrofolate + N-Formyl-L-glutamate in the cytosol. 5-Formyltetrahydrofolate (EC 2.1.2.5), encoded by ABR38054_1.
- Glycolaldehyde + H2O + NAD+ -> Glycolate + 2 H+ + NADH in the cytosol. Glycolaldehyde dehydrogenase (EC 1.2.1.21), encoded by ABR39465_1.
- ATP + 2 Amino 4 hydroxy 6 hydroxymethyl 7 8 dihydropteridine -> AMP + H+ + 2 Amino 4 hydroxy 6 hydroxymethyl 7 8 dihydropteridine diphosphate C7H8N5O8P2 in the cytosol. 2-amino-4-hydroxy-6-hydroxymethyldihydropteridine diphosphokinase, no gene assigned.
- 4-Aminobenzoate + 2 Amino 4 hydroxy 6 hydroxymethyl 7 8 dihydropteridine diphosphate C7H8N5O8P2 -> Dihydropteroate + Diphosphate in the cytosol. Dihydropteroate synthase (EC 2.5.1.15), encoded by ABR38227_1.
- 2 H+ + 5,10-Methylenetetrahydrofolate + NADPH -> 5-Methyltetrahydrofolate + NADP+ in the cytosol. 5 10 methylenetetrahydrofolatereductase  NADPH (EC 1.5.1.20), encoded by ABR40730_1.